AGORA2 Streptococcus pyogenes SSI 1: Nucleotide salvage pathway
Organism: Streptococcus pyogenes SSI 1
4 reactions and 4 genes.

1. Adenine Phosphoribosyltransferase (ADPT), EC 2.4.2.7, 2.4.2.8
   Adenine + 5-Phospho-alpha-D-ribose 1-diphosphate -> AMP + Diphosphate  (cytosol)
   Genes: SPS_RS06315

2. Guanine Phosphoribosyltransferase (GUAPRT), EC 2.4.2.22, 2.4.2.7, 2.4.2.8
   Guanine + 5-Phospho-alpha-D-ribose 1-diphosphate -> GMP + Diphosphate  (cytosol)
   Genes: SPS_RS00055

3. Hypoxanthine Phosphoribosyltransferase (Hypoxanthine) (HXPRT), EC 2.4.2.8
   Hypoxanthine + 5-Phospho-alpha-D-ribose 1-diphosphate -> IMP + Diphosphate  (cytosol)
   Genes: SPS_RS00055

4. uracil phosphoribosyltransferase (UPPRT), EC 2.4.2.9
   5-Phospho-alpha-D-ribose 1-diphosphate + uracil -> Diphosphate + UMP  (cytosol)
   Genes: (SPS_RS08140 or SPS_RS06740) and SPS_RS06740